One subsystem of blankName (QuantitativeBiology/ai-hackathon-humangem), a genome-scale metabolic model of Homo sapiens: 21 reactions and 38 genes.

1. MAR00001, EC 3.1.1.34, 3.1.1.23
   chylomicron -> chylomicron remnant + 77243 TAG-chylomicron pool  (extracellular)
   Genes: MGLL or ABHD12 or SDC1 or ABHD6 or LPL or GPIHBP1
   Evidence: PMID 3942763, 1279089, 5057882, 8728311, 16200213

2. triacylglycerol acylhydrolase, EC 3.1.1.34
   H2O + TAG-chylomicron pool -> 1,2-diacylglycerol-chylomicron pool + fatty acid-chylomicron pool  (extracellular)
   Genes: LPL

3. 1,2-diacyl-sn-glycerol acylhydrolase, EC 3.1.1.3
   1,2-diacylglycerol-chylomicron pool + H2O -> 1-acylglycerol-chylomicron pool + fatty acid-chylomicron pool  (extracellular)
   Genes: PNPLA4 or LIPE or PNPLA3 or LIPG or AADAC or DAGLA or DAGLB or LIPC or CEL or PNLIP or PNPLA2 or LIPF or PNLIPRP1 or PNLIPRP3 or PNLIPRP2
   Evidence: PMID 11040182, 1379598, 11812220, 15224187

4. 1-acylglycerol acylhydrolase, EC 3.1.1.23
   1-acylglycerol-chylomicron pool + H2O -> glycerol + fatty acid-chylomicron pool  (cytosol)
   Genes: MGLL or ABHD12 or ABHD6
   Evidence: PMID 2318975, 15272052, 8526865, 889853, 9341166

5. sn-Glycerol-3-phosphate:(acceptor) 2-oxidoreductase, EC 1.1.5.3
   FAD + sn-glycerol-3-phosphate -> DHAP + FADH2  (mitochondria)
   Genes: GPD2
   Evidence: PMID 11955283, 2115809, 2923620, 3338458, 340460, 8401296, 8549872, 8579375, 9171333, 9244403, 9559543, 7821823, 8687421, 8163052

6. 1,2-diacyl-sn-glycerol acylhydrolase, EC 3.1.1.3
   1,2-diacylglycerol-LD-PI pool + H2O -> 1-acylglycerol-LD-PI pool + H+ + fatty acid pool  (cytosol)
   Genes: PNPLA4 or LIPE or PNPLA3 or LIPG or AADAC or DAGLA or DAGLB or LIPC or CEL or PNLIP or PNPLA2 or LIPF or PNLIPRP1 or PNLIPRP3 or PNLIPRP2
   Evidence: PMID 11812220, 15224187

7. 1-acylglycerol acylhydrolase, EC 3.1.1.23
   1-acylglycerol-LD-PI pool + H2O -> glycerol + H+ + fatty acid pool  (cytosol)
   Genes: MGLL or ABHD12 or ABHD6
   Evidence: PMID 15272052, 8526865, 889853, 9341166

8. 1,2-diacyl-sn-glycerol acylhydrolase, EC 3.1.1.3
   1,2-diacylglycerol-LD-PC pool + H2O -> 1-acylglycerol-LD-PC pool + H+ + fatty acid pool  (cytosol)
   Genes: PNPLA4 or LIPE or PNPLA3 or LIPG or AADAC or DAGLA or DAGLB or LIPC or CEL or PNLIP or PNPLA2 or LIPF or PNLIPRP1 or PNLIPRP3 or PNLIPRP2
   Evidence: PMID 11812220, 15224187

9. 1-acylglycerol acylhydrolase, EC 3.1.1.23
   1-acylglycerol-LD-PC pool + H2O -> glycerol + H+ + fatty acid pool  (cytosol)
   Genes: MGLL or ABHD12 or ABHD6
   Evidence: PMID 15272052, 8526865, 889853, 9341166

10. 1,2-diacyl-sn-glycerol acylhydrolase, EC 3.1.1.3
   1,2-diacylglycerol-LD-PE pool + H2O -> 1-acylglycerol-LD-PE pool + H+ + fatty acid pool  (cytosol)
   Genes: PNPLA4 or LIPE or PNPLA3 or LIPG or AADAC or DAGLA or DAGLB or LIPC or CEL or PNLIP or PNPLA2 or LIPF or PNLIPRP1 or PNLIPRP3 or PNLIPRP2
   Evidence: PMID 11812220, 15224187

11. 1-acylglycerol acylhydrolase, EC 3.1.1.23
   1-acylglycerol-LD-PE pool + H2O -> glycerol + H+ + fatty acid pool  (cytosol)
   Genes: MGLL or ABHD12 or ABHD6
   Evidence: PMID 15272052, 8526865, 889853, 9341166

12. 1,2-diacyl-sn-glycerol acylhydrolase, EC 3.1.1.3
   1,2-diacylglycerol-LD-PS pool + H2O -> 1-acylglycerol-LD-PS pool + H+ + fatty acid pool  (cytosol)
   Genes: PNPLA4 or LIPE or PNPLA3 or LIPG or AADAC or DAGLA or DAGLB or LIPC or CEL or PNLIP or PNPLA2 or LIPF or PNLIPRP1 or PNLIPRP3 or PNLIPRP2
   Evidence: PMID 11812220, 15224187

13. 1-acylglycerol acylhydrolase, EC 3.1.1.23
   1-acylglycerol-LD-PS pool + H2O -> glycerol + H+ + fatty acid pool  (cytosol)
   Genes: MGLL or ABHD12 or ABHD6
   Evidence: PMID 15272052, 8526865, 889853, 9341166

14. 1,2-diacyl-sn-glycerol acylhydrolase, EC 3.1.1.3
   1,2-diacylglycerol-LD-SM pool + H2O -> 1-acylglycerol-LD-SM pool + H+ + fatty acid pool  (cytosol)
   Genes: PNPLA4 or LIPE or PNPLA3 or LIPG or AADAC or DAGLA or DAGLB or LIPC or CEL or PNLIP or PNPLA2 or LIPF or PNLIPRP1 or PNLIPRP3 or PNLIPRP2
   Evidence: PMID 11812220, 15224187

15. 1-acylglycerol acylhydrolase, EC 3.1.1.23
   1-acylglycerol-LD-SM pool + H2O -> glycerol + H+ + fatty acid pool  (cytosol)
   Genes: MGLL or ABHD12 or ABHD6
   Evidence: PMID 15272052, 8526865, 889853, 9341166

16. Acyl-CoA:glycerone-phosphate O-acyltransferase, EC 2.3.1.42
   DHAP + acyl-CoA pool -> acylglycerone-phosphate + CoA  (cytosol)
   Genes: GNPAT

17. ATP:1,2-diacylglycerol 3-phosphotransferase, EC 2.7.1.107
   1,2-diacylglycerol-LD-TAG pool + ATP -> ADP + H+ + phosphatidate-LD-TAG pool  (cytosol)
   Genes: DGKG or DGKA or DGKD or DGKH or DGKB or DGKQ or DGKZ or DGKE or DGKI or DGKK

18. acyl-CoA:1,2-diacyl-sn-glycerol O-acyltransferase, EC 2.3.1.20, 2.3.1.22
   1,2-diacylglycerol-LD-TAG pool + acyl-CoA pool -> CoA + TAG-LD pool  (cytosol)
   Genes: DGAT2 or MOGAT3 or MOGAT1 or MOGAT2 or DGAT1
   Evidence: PMID 9789033

19. triacylglycerol acylhydrolase, EC 3.1.1.3
   H2O + TAG-LD pool -> 1,2-diacylglycerol-LD-TAG pool + H+ + fatty acid pool  (cytosol)
   Genes: PNPLA4 or LIPE or PNPLA3 or LIPG or AADAC or DAGLA or DAGLB or LIPC or CEL or PNLIP or PNPLA2 or LIPF or PNLIPRP1 or PNLIPRP3 or PNLIPRP2
   Evidence: PMID 11812220, 15224187

20. 1,2-diacyl-sn-glycerol acylhydrolase, EC 3.1.1.3
   1,2-diacylglycerol-LD-TAG pool + H2O -> 1-acylglycerol-LD-TG1 pool + H+ + fatty acid pool  (cytosol)
   Genes: PNPLA4 or LIPE or PNPLA3 or LIPG or AADAC or DAGLA or DAGLB or LIPC or CEL or PNLIP or PNPLA2 or LIPF or PNLIPRP1 or PNLIPRP3 or PNLIPRP2
   Evidence: PMID 11812220, 15224187

21. 1-acylglycerol acylhydrolase, EC 3.1.1.23
   1-acylglycerol-LD-TG1 pool + H2O -> glycerol + H+ + fatty acid pool  (cytosol)
   Genes: MGLL or ABHD12 or ABHD6
   Evidence: PMID 15272052, 8526865, 889853, 9341166

Subsystem: Acylglycerides metabolism